Vitamin B6 metabolism in Wenzhouxiangella marina
Subsystem of KBase model GCF_001187785.1, a genome-scale metabolic model of Wenzhouxiangella marina. It holds 8 reactions and 6 genes.
The model file names no subsystems; reactions are grouped by the subsystem or pathway that their identifiers have in BiGG, VMH, KEGG or MetaCyc, so a group may be only a fragment of its pathway.

- 1-deoxy-D-xylulose5-phosphate + 3-Amino-2-oxopropyl phosphate → 2 H2O + Phosphate + H+ + Pyridoxine phosphate in the cytosol. pyridoxine 5'-phosphate synthase (EC 2.6.99.2), encoded by WM2015_RS10475.
- O2 + Pyridoxine phosphate → Pyridoxal phosphate + H2O2 in the cytosol. Pyridoxine 5-phosphate:oxygen oxidoreductase (deaminating) (EC 1.4.3.5), encoded by WM2015_RS01485.
- H2O + NAD + D-Erythrose4-phosphate → NADH + 2 H+ + 4-Phosphoerythronate in the cytosol. D-erythrose 4-phosphate:NAD+ oxidoreductase (EC 1.2.1.72), encoded by WM2015_RS13660.
- H2O + O2 + Pyridoxamine phosphate → NH3 + Pyridoxal phosphate + H2O2 in the cytosol. Pyridoxamine-5'-phosphate:oxygen oxidoreductase (deaminating) (EC 1.4.3.5), encoded by WM2015_RS01485.
- NAD + 4-(Phosphonooxy)-threonine ⇌ NADH + H+ + 2-Amino-3-oxo-4-phosphonooxybutyrate in the cytosol. NAD-dependent threonine 4-phosphate dehydrogenase (EC 1.1.1.262), encoded by WM2015_RS13085.
- H2O + 4-(Phosphonooxy)-threonine → Phosphate + 4-Hydroxy-L-threonine in the cytosol. O-Phospho-4-hydroxy-L-threonine phospho-lyase (adding water) (EC 4.2.3.1), encoded by WM2015_RS10625.
- 2-Oxoglutarate + 4-(Phosphonooxy)-threonine ⇌ L-Glutamate + 2-Oxo-3-hydroxy-4-phosphobutanoate in the cytosol. O-Phospho-4-hydroxy-L-threonine:2-oxoglutarate aminotransferase (EC 2.6.1.52), encoded by WM2015_RS06670.
- L-Glutamine + Glyceraldehyde3-phosphate + D-Ribulose5-phosphate → 3 H2O + Phosphate + Pyridoxal phosphate + L-Glutamate + H+ in the cytosol. Pyridoxal 5-phosphate synthase, no gene assigned.